One subsystem of AGORA2 Enterococcus faecium 7330381 1, a genome-scale metabolic model of Enterococcus faecium 7330381 1, version 2.01: 7 reactions and 6 genes.

1. 5aizc decarboxylase, EC 4.1.1.21
   5-amino-1-(5-phospho-D-ribosyl)imidazole-4-carboxylate + H+ → 5-amino-1-(5-phospho-D-ribosyl)imidazole + CO2  (cytosol)
   Genes: (SE5_RS12075 and SE5_RS12070) or SE5_RS12075 or SE5_RS12070

2. Purine-Nucleoside Phosphorylase (Deoxyadenosine), EC 2.4.2.1
   2-deoxyadenosine + phosphate ⇌ 2-Deoxy-D-ribose 1-phosphate + Adenine  (cytosol)
   Genes: SE5_RS04875 or SE5_RS04870

3. Purine-Nucleoside Phosphorylase (Deoxyguanosine), EC 2.4.2.1, 2.4.2.4
   Deoxyguanosine + phosphate ⇌ 2-Deoxy-D-ribose 1-phosphate + Guanine  (cytosol)
   Genes: SE5_RS04870 or SE5_RS04875

4. Purine-Nucleoside Phosphorylase (Deoxyinosine), EC 2.4.2.1, 2.4.2.4
   Deoxyinosine + phosphate ⇌ 2-Deoxy-D-ribose 1-phosphate + Hypoxanthine  (cytosol)
   Genes: SE5_RS04875 or SE5_RS04870

5. Purine-Nucleoside Phosphorylase (Inosine), EC 2.4.2.1, 2.4.2.15
   Inosine + phosphate ⇌ Hypoxanthine + alpha-D-Ribose 1-phosphate  (cytosol)
   Genes: SE5_RS04875 or SE5_RS04870

6. Purine-Nucleoside Phosphorylase (Guanosine), EC 2.4.2.1, 2.4.2.15
   Guanosine + phosphate ⇌ Guanine + alpha-D-Ribose 1-phosphate  (cytosol)
   Genes: SE5_RS04870 or SE5_RS04875

7. xanthine phosphoribosyltransferase, EC 2.4.2.22, 2.4.2.8
   5-Phospho-alpha-D-ribose 1-diphosphate + Xanthine → Diphosphate + Xanthosine 5-phosphate  (cytosol)
   Genes: SE5_RS09910 or SE5_RS12060

Genes: SE5_RS12075, SE5_RS12070, SE5_RS04875, SE5_RS04870, SE5_RS09910, SE5_RS12060

Subsystem: Purine catabolism